One subsystem of 1437453.6 (emmamglass/ProbioticsAndWomensHealth), a genome-scale metabolic model of Streptomyces leeuwenhoekii: 7 reactions and 43 genes.
The model file names no subsystems; reactions are grouped by the subsystem or pathway that their identifiers have in BiGG, VMH, KEGG or MetaCyc, so a group may be only a fragment of its pathway.
Gene identifiers with a prefix, such as ttl:TtJL18_0090, appear to be sequence matches in KEGG and can belong to other species.

- ATP + D-Glucose <=> D-glucose-6-phosphate + ADP + H+ in the cytosol. Hexokinase (EC 2.7.1.1, 2.7.1.2), encoded by ttl:TtJL18_0090 or gph:GEMMAAP_11250 or sle:sle_14200 or scw:TU94_09220 or tmr:Tmar_0507 or azr:CJ010_12065 or aza:AZKH_2682 or myl:C3E77_01360 or sle:sle_13980 or sle:sle_60310 or scw:TU94_18255 or pand:DRB87_05290 or vil:CFK37_10350 or ppru:FDP22_24080 or art:Arth_0580 or gbm:Gbem_1326 or orn:DV701_05155 or chy:CHY_0270.
- 6-O-phosphonato-alpha-D-glucopyranose => Inositol 3-phosphate in the cytosol. 1D-myo-inositol-3-phosphate lyase (isomerizing) (EC 5.5.1.4), encoded by sle:sle_36160 or sle:sle_01700 or sle:sle_11900.
- H2O + Inositol 3-phosphate => Phosphate + L-Inositol in the cytosol. Myo-Inositol-1(Or 4)-Monophosphatase (EC 3.1.3.25), encoded by sle:sle_18260 or rru:Rru_A1687 or sle:sle_20180 or tbi:Tbis_1482.
- NAD + L-Inositol <=> 2-Inosose + NADH + H+ in the cytosol. myo-Inositol:NAD+ 2-oxidoreductase (EC 1.1.1.18), encoded by sle:sle_14250 or sbh:SBI_09209 or spav:Spa2297_32525 or sle:sle_64630 or pfla:Pflav_072520 or sphc:CVN68_02815 or sle:sle_01710 or sle:cxmS.
- Glucose-1-phosphate + TTP <=> PPi + dTDPglucose in the cytosol. Dttp:Alpha-D-Glucose-1-Phosphate Thymidylyltransferase (EC 2.7.7.24), encoded by sle:sle_09600.
- dTDPglucose => H2O + dTDP-4-oxo-6-deoxy-D-glucose in the cytosol. Dtdp-Glucose 4,6-Dehydratase (EC 4.2.1.46), encoded by aii:E4K63_02220 or sle:sle_09620 or hma:rrnAC2178 or sle:sle_14990 or sle:sle_05130 or sle:sle_65640.
- Streptomycin + ATP <=> Streptomycin 6-phosphate + ADP + H+ in the cytosol. ATP:streptomycin 6-phosphotransferase (EC 2.7.1.72), encoded by sle:sle_19810 or sls:SLINC_1225 or sle:sle_38880.

Subsystem: Streptomycin biosynthesis